Latilactobacillus_curvatus_ELA214061_testmultiplegenomes (TheMEMOLab/SalmonMicrobialGenomeAtlas_SMGA), a genome-scale metabolic model of Latilactobacillus curvatus: subsystems with one or two reactions

Pentose and glucuronate interconversions
- L-arabinitol + Nicotinamide adenine dinucleotide phosphate <=> L-arabinose + proton + Nicotinamide adenine dinucleotide phosphate - reduced in the cytosol. L-arabinitol:NADP oxidoreductase, encoded by Latilactobacillus_curvatus_ELA214061__testmultiplegenomes.RAST.CDS.1614 or Latilactobacillus_curvatus_ELA214061__testmultiplegenomes.RAST.CDS.1843 or Latilactobacillus_curvatus_ELA214061__testmultiplegenomes.RAST.CDS.1842.

Tryptophan metabolism
- 2 Acetyl-CoA <=> Acetoacetyl-CoA + Coenzyme A in the cytosol. Acetyl Coenzyme A C-Acetyltransferase (EC 2.3.1.9), encoded by Latilactobacillus_curvatus_ELA214061__testmultiplegenomes.RAST.CDS.1357 or Latilactobacillus_curvatus_ELA214061__testmultiplegenomes.RAST.CDS.1357.

Butanoate metabolism
- (S)-2-Acetolactate + proton => (R)-Acetoin + Carbon dioxide in the cytosol. acetolactate decarboxylase (EC 4.1.1.5), encoded by Latilactobacillus_curvatus_ELA214061__testmultiplegenomes.RAST.CDS.681.

Urea cycle
- N(2)-acetyl-L-ornithine + Water <=> Acetate + Ornithine in the cytosol. Acetylornithine deacetylase, reversible, encoded by Latilactobacillus_curvatus_ELA214061__testmultiplegenomes.RAST.CDS.787.
- L-Glutamate 5-semialdehyde => 1-Pyrroline-5-carboxylate + Water + proton in the cytosol. L-Glutamate 5-Semialdehyde Dehydratase (Spontaneous), no gene assigned.

Benzoate degradation
- 2-Carboxy-2,5-dihydro-5-oxofuran-2-acetate + proton => 5-Oxo-4,5-dihydrofuran-2-acetate + Carbon dioxide in the cytosol. 4-carboxymuconolactone decarboxylase (EC 4.1.1.44), encoded by Latilactobacillus_curvatus_ELA214061__testmultiplegenomes.RAST.CDS.302.

Heme synthesis
- Fe2+ + Protoporphyrin => 2 proton + Protoheme in the cytosol. Ferrochelatase, Cytosol, encoded by Latilactobacillus_curvatus_ELA214061__testmultiplegenomes.RAST.CDS.957 or Latilactobacillus_curvatus_ELA214061__testmultiplegenomes.RAST.CDS.958.

Nucleotide sugar metabolism
- dTTP + D-Glucose 1-phosphate + proton => dTDP-glucose(2-) + Diphosphate in the cytosol. Glucose-1-Phosphate Thymidylyltransferase (EC 2.7.7.24), no gene assigned.
- dTDP-glucose(2-) => dTDP-4-dehydro-6-deoxy-alpha-D-glucose(2-) + Water in the cytosol. DTDPglucose 4, 6-Dehydratase (EC 4.2.1.46), encoded by Latilactobacillus_curvatus_ELA214061__testmultiplegenomes.RAST.CDS.455.

Miscellaneous
- Carbon dioxide + Water <=> proton + Bicarbonate in the cytosol. Carboxylic Acid Dissociation, no gene assigned.

Biosynthesis of siderophore group nonribosomal peptides
- Water + Isochorismate => 2,3-Dihydro-2,3-dihydroxybenzoate + Pyruvate in the cytosol. isochorismatase (EC 3.3.2.1), encoded by Latilactobacillus_curvatus_ELA214061__testmultiplegenomes.RAST.CDS.1246 or Latilactobacillus_curvatus_ELA214061__testmultiplegenomes.RAST.CDS.1245.

Lysine metabolism
- L-2-Amino-6-oxopimelate => Water + proton + 2,3,4,5-Tetrahydrodipicolinate in the cytosol. L-2-Amino-6-oxopimelate conversion to 2,3,4,5-Tetrahydrodipicolinate (spontaneous), no gene assigned.
- Water + N-Succinyl-LL-2,6-diaminoheptanedioate => LL-2,6-Diaminoheptanedioate + Succinate in the cytosol. succinyl-diaminopimelate desuccinylase (EC 3.5.1.18), encoded by Latilactobacillus_curvatus_ELA214061__testmultiplegenomes.RAST.CDS.787.

Histone phosphorylation
- proton + Protein N-pros-phosphohistidine + L-Sorbose <=> Protein histidine + L-Sorbose 1-phosphate in the cytosol. Protein-N(pai)-phosphohistidine:sugar N(pai)-phosphotransferase, encoded by Latilactobacillus_curvatus_ELA214061__testmultiplegenomes.RAST.CDS.1697 or Latilactobacillus_curvatus_ELA214061__testmultiplegenomes.RAST.CDS.211.
- galactitol + Protein N-pros-phosphohistidine => Galactitol 1-phosphate + Protein histidine in the cytosol. Protein-N(pai)-phosphohistidine:sugar N(pai)-phosphotransferase, encoded by (Latilactobacillus_curvatus_ELA214061__testmultiplegenomes.RAST.CDS.210 or Latilactobacillus_curvatus_ELA214061__testmultiplegenomes.RAST.CDS.209) or (Latilactobacillus_curvatus_ELA214061__testmultiplegenomes.RAST.CDS.209 or Latilactobacillus_curvatus_ELA214061__testmultiplegenomes.RAST.CDS.210).

Oxidative phosphorylation
- Water + Diphosphate => proton + 2 hydrogenphosphate in the cytosol. Inorganic Diphosphatase (EC 3.6.1.1), encoded by Latilactobacillus_curvatus_ELA214061__testmultiplegenomes.RAST.CDS.691.

Vitamin B6 metabolism
- ATP + Pyridoxal => ADP + proton + Pyridoxal 5-phosphate in the cytosol. Pyridoxal Kinase (EC 2.7.1.35), no gene assigned.
- Water + Pyridoxal 5-phosphate => hydrogenphosphate + Pyridoxal in the cytosol. Pyridoxal 5-Phosphate Phosphatase (EC 3.1.3.74), encoded by Latilactobacillus_curvatus_ELA214061__testmultiplegenomes.RAST.CDS.391.

Lipoate metabolism
- ATP + Lipoate <=> lipoyl-AMP(1-) + Diphosphate in the cytosol. RE1944 (EC 2.7.7.63, 6.3.1.20), encoded by Latilactobacillus_curvatus_ELA214061__testmultiplegenomes.RAST.CDS.1113.

Carbon fixation in photosynthetic organisms
- Water + Sedoheptulose 1,7-bisphosphate => hydrogenphosphate + Sedoheptulose 7-phosphate in the cytosol. Sedoheptulose 1,7-bisphosphate 1-phosphohydrolase, no gene assigned.

Selenoamino acid metabolism
- ATP + Water + selenomethionine => hydrogenphosphate + Diphosphate + Se-Adenosylselenomethionine in the cytosol. Selenomethionine Adenosyltransferase (EC 2.5.1.6), encoded by Latilactobacillus_curvatus_ELA214061__testmultiplegenomes.RAST.CDS.1744.

ROS detoxification
- 2 proton + 2 superoxide => Hydrogen peroxide + O2 in the cytosol. Superoxide Dismutase (EC 1.15.1.1), encoded by Latilactobacillus_curvatus_ELA214061__testmultiplegenomes.RAST.CDS.1150.
- 2 Hydrogen peroxide => 2 Water + O2 in the cytosol. Hydrogen-Peroxide:Hydrogen-Peroxide Oxidoreductase Ec:1.11.1.6, encoded by Latilactobacillus_curvatus_ELA214061__testmultiplegenomes.RAST.CDS.1241 or Latilactobacillus_curvatus_ELA214061__testmultiplegenomes.RAST.CDS.1240.

Others
- Water + Peptide-L-methionine + Oxidized thioredoxin <=> Peptide-L-methionine (R)-S-oxide + Reduced thioredoxin in the cytosol. Peptide-methionine thioredoxin-disulfide S-oxidoreductase, encoded by Latilactobacillus_curvatus_ELA214061__testmultiplegenomes.RAST.CDS.1199.

Sulfur metabolism
- proton + Nicotinamide adenine dinucleotide phosphate - reduced + Oxidized thioredoxin <=> Nicotinamide adenine dinucleotide phosphate + Reduced thioredoxin in the cytosol. Thioredoxin reductase (EC 1.8.1.9), encoded by Latilactobacillus_curvatus_ELA214061__testmultiplegenomes.RAST.CDS.986 or Latilactobacillus_curvatus_ELA214061__testmultiplegenomes.RAST.CDS.1589.

Tyrosine metabolism
- 2-Oxoglutarate + L-tyrosine <=> 3-(4-hydroxyphenyl)pyruvate + L-glutamate in the cytosol. Tyrosine Transaminase (EC 2.6.1.1, 2.6.1.5, 2.6.1.57), encoded by Latilactobacillus_curvatus_ELA214061__testmultiplegenomes.RAST.CDS.556.

Unassigned
- ATP + D-glycerate => 3-Phospho-D-glycerate + ADP + proton in the cytosol. ATP:(R)-Glycerate 3-Phosphotransferase Ec:2.7.1.31, encoded by Latilactobacillus_curvatus_ELA214061__testmultiplegenomes.RAST.CDS.120.